Tyrosine, Tryptophan, and Phenylalanine Metabolism in an organism or community that the file does not name
Subsystem of GCF_001611015.1 (allons42/eBiota), a genome-scale metabolic model of an organism or community that the file does not name. It holds 20 reactions and 39 genes.
The model file names no subsystems; reactions are grouped by the subsystem or pathway that their identifiers have in BiGG, VMH, KEGG or MetaCyc, so a group may be only a fragment of its pathway.

1. 3-deoxy-D-arabino-heptulosonate 7-phosphate synthetase (DDPA), EC 2.5.1.54
   D-Erythrose 4-phosphate + H2O + Phosphoenolpyruvate => 2-Dehydro-3-deoxy-D-arabino-heptonate 7-phosphate + Phosphate  (cytosol)
   Genes: WP_062915759.1

2. 3-dehydroquinate synthase (DHQS), EC 4.2.3.4
   2-Dehydro-3-deoxy-D-arabino-heptonate 7-phosphate => 3-Dehydroquinate + Phosphate  (cytosol)
   Genes: WP_054929166.1

3. 3-dehydroquinate dehydratase, irreversible (DHQTi), EC 4.2.1.10
   3-Dehydroquinate => 3-Dehydroshikimate + H2O  (cytosol)
   Genes: WP_036002542.1 or WP_054931153.1 or WP_062917619.1

4. Shikimate dehydrogenase (SHK3Dr), EC 1.1.1.282
   3-Dehydroshikimate + H+ + Nicotinamide adenine dinucleotide phosphate - reduced <=> Nicotinamide adenine dinucleotide phosphate + Shikimate  (cytosol)
   Genes: WP_054932062.1 or WP_062915791.1 or WP_062918565.1 or WP_062918800.1 or WP_082845646.1

5. Shikimate kinase (SHKK), EC 2.7.1.71
   ATP + Shikimate => ADP + H+ + Shikimate 5-phosphate  (cytosol)
   Genes: WP_035988874.1 or WP_054934302.1

6. 3-phosphoshikimate 1-carboxyvinyltransferase (PSCVT), EC 2.5.1.19
   Phosphoenolpyruvate + Shikimate 5-phosphate <=> 5-O-(1-Carboxyvinyl)-3-phosphoshikimate + Phosphate  (cytosol)
   Genes: WP_054934077.1 or WP_054934078.1

7. Chorismate synthase (CHORS), EC 4.2.3.5
   5-O-(1-Carboxyvinyl)-3-phosphoshikimate => Chorismate + Phosphate  (cytosol)
   Genes: WP_054934284.1

8. Anthranilate synthase (ANS), EC 4.1.3.27
   Chorismate + L-Glutamine => Anthranilate + L-Glutamate + H+ + Pyruvate  (cytosol)
   Genes: WP_054929067.1 or WP_054934054.1 or WP_062915099.1 or (WP_054929067.1 and WP_054929070.1)

9. Anthranilate phosphoribosyltransferase (ANPRT), EC 2.4.2.18
   Anthranilate + 5-Phospho-alpha-D-ribose 1-diphosphate => Diphosphate + N-(5-Phospho-D-ribosyl)anthranilate  (cytosol)
   Genes: WP_060599642.1 or WP_062915099.1

10. Phosphoribosylanthranilate isomerase (irreversible) (PRAIi), EC 5.3.1.24
   N-(5-Phospho-D-ribosyl)anthranilate => 1-(2-Carboxyphenylamino)-1-deoxy-D-ribulose 5-phosphate  (cytosol)
   Genes: WP_054933460.1

11. Indole-3-glycerol-phosphate synthase (IGPS), EC 4.1.1.48
   1-(2-Carboxyphenylamino)-1-deoxy-D-ribulose 5-phosphate + H+ => C'-(3-Indolyl)-glycerol 3-phosphate + CO2 + H2O  (cytosol)
   Genes: WP_054929071.1

12. Tryptophan synthase (indoleglycerol phosphate) (TRPS1), EC 4.2.1.20
   C'-(3-Indolyl)-glycerol 3-phosphate + L-Serine => Glyceraldehyde 3-phosphate + H2O + L-Tryptophan  (cytosol)
   Genes: WP_035999339.1 or WP_035999344.1 or (WP_035999339.1 and WP_035999344.1)

13. Tryptophan synthase (indoleglycerol phosphate) (TRPS3), EC 4.2.1.20
   C'-(3-Indolyl)-glycerol 3-phosphate => Glyceraldehyde 3-phosphate + Indole  (cytosol)
   Genes: WP_035999339.1

14. Tryptophan synthase (indole) (TRPS2), EC 4.2.1.20
   Indole + L-Serine => H2O + L-Tryptophan  (cytosol)
   Genes: WP_035999339.1

15. Phenylalanine transaminase (PHETA1), EC 2.6.1.9
   2-Oxoglutarate + L-Phenylalanine <=> L-Glutamate + Phenylpyruvate  (cytosol)
   Genes: WP_036004205.1 or WP_054929782.1 or WP_054929979.1 or WP_054932824.1 or WP_054932861.1 or WP_054934076.1 or WP_060600211.1 or WP_060605604.1 or WP_062915506.1 or WP_062916013.1 or WP_062916485.1 or WP_062917248.1 or WP_062917749.1

16. Tyrosine transaminase (TYRTA), EC 2.6.1.1, 2.6.1.5, 2.6.1.57
   2-Oxoglutarate + L-Tyrosine <=> 3-(4-Hydroxyphenyl)pyruvate + L-Glutamate  (cytosol)
   Genes: WP_036004205.1 or WP_054932861.1 or WP_054934076.1 or WP_060600211.1 or WP_060605604.1 or WP_062915506.1 or WP_062916013.1 or WP_062916485.1 or WP_062917248.1 or WP_062917749.1

17. Chorismate mutase (CHORM), EC 5.4.99.5
   Chorismate => Prephenate  (cytosol)
   Genes: WP_054934015.1 or WP_060601820.1

18. Prephenate dehydrogenase (PPND), EC 1.3.1.12
   Nicotinamide adenine dinucleotide + Prephenate => 3-(4-Hydroxyphenyl)pyruvate + CO2 + Nicotinamide adenine dinucleotide - reduced  (cytosol)
   Genes: WP_054934077.1

19. Prephenate dehydratase (PPNDH), EC 4.2.1.91
   H+ + Prephenate => CO2 + H2O + Phenylpyruvate  (cytosol)
   Genes: WP_060601820.1

20. Quinate dehydrogenase (QUINDH), EC 1.1.1.282
   Nicotinamide adenine dinucleotide + Quinate <=> 3-Dehydroquinate + 2 H+ + Nicotinamide adenine dinucleotide - reduced  (cytosol)
   Genes: WP_054932062.1

Genes: WP_060599642.1, WP_062915099.1, WP_054929067.1, WP_054934054.1, WP_054929070.1, WP_054934015.1, WP_060601820.1, WP_054934284.1, WP_062915759.1, WP_054929166.1, WP_036002542.1, WP_054931153.1, WP_062917619.1, WP_054929071.1, WP_036004205.1, WP_054929782.1, WP_054929979.1, WP_054932824.1, WP_054932861.1, WP_054934076.1, WP_060600211.1, WP_060605604.1, WP_062915506.1, WP_062916013.1, WP_062916485.1, WP_062917248.1, WP_062917749.1, WP_054934077.1, WP_054933460.1, WP_054934078.1, WP_054932062.1, WP_062915791.1, WP_062918565.1, WP_062918800.1, WP_082845646.1, WP_035988874.1, WP_054934302.1, WP_035999339.1, WP_035999344.1